One subsystem of Path2Models BMID000000142788, a genome-scale metabolic model of Bordetella bronchiseptica 253: 1 reaction and 1 gene.
The model assigns no subsystems; reactions are grouped by the KEGG pathway of their KEGG reaction, so a group may be only a fragment of its pathway. Arrows are two-way because the pipeline did not curate directions.

- 2 H(+) + NADH(2-) + flavin mononucleotide ⇌ FMNH2 + NAD(+) in the intracellular. FMNH2:NAD+ oxidoreductase (EC 1.5.1.-, 1.5.1.29, 1.5.1.39, 1.5.1.41, 1.5.1.42), encoded by BN112_2797. KEGG R05705.

Subsystem: Biosynthesis of type II polyketide products